Citrate cycle (TCA cycle) in Thioalkalimicrobium cyclicum (strain DSM 14477 / JCM 11371 / ALM1)
Subsystem of Path2Models BMID000000141408, a genome-scale metabolic model of Thioalkalimicrobium cyclicum (strain DSM 14477 / JCM 11371 / ALM1). It holds 24 reactions and 19 genes.
The model assigns no subsystems; reactions are grouped by the KEGG pathway of their KEGG reaction, so a group may be only a fragment of its pathway. Arrows are two-way because the pipeline did not curate directions.

1. oxalosuccinate carboxy-lyase (2-oxoglutarate-forming), EC 1.1.1.41, 1.1.1.42, 4.1.1.-
   H(+) + oxalatosuccinate(3-) ⇌ CO(2) + 2-oxoglutarate  (intracellular)
   Genes: Thicy_0053
   KEGG R00268

2. Isocitrate:NAD+ oxidoreductase (decarboxylating), EC 1.1.1.286, 1.1.1.41
   NAD(+) + isocitrate(3-) ⇌ NADH(2-) + CO(2) + 2-oxoglutarate  (intracellular)
   Genes: Thicy_0053
   KEGG R00709

3. 2-oxoglutarate:ferredoxin oxidoreductase (decarboxylating), EC 1.2.7.3
   2 H(+) + CO(2) + 2 reduced ferredoxin + succinyl-CoA(5-) ⇌ CoA + 2 oxidized ferredoxin + 2-oxoglutarate  (intracellular)
   Genes: Thicy_0701 or Thicy_1236
   KEGG R01197

4. R00621, EC 1.2.4.2
   2 H(+) + 2-oxoglutarate + Thiamine diphosphate ⇌ CO(2) + 3-Carboxy-1-hydroxypropyl-ThPP  (intracellular)
   Genes: Thicy_0701 or Thicy_1236
   KEGG R00621

5. R03316, EC 1.2.4.2
   [Dihydrolipoyllysine-residue succinyltransferase] S-succinyldihydrolipoyllysine + Thiamine diphosphate ⇌ 3-Carboxy-1-hydroxypropyl-ThPP + Enzyme N6-(lipoyl)lysine  (intracellular)
   Genes: Thicy_0701 or Thicy_1236
   KEGG R03316

6. R03270, EC 1.2.4.1
   H(+) + [Dihydrolipoyllysine-residue acetyltransferase] S-acetyldihydrolipoyllysine + Thiamine diphosphate ⇌ 2-Hydroxyethyl-ThPP + Enzyme N6-(lipoyl)lysine  (intracellular)
   Genes: Thicy_0699 or Thicy_0700 or Thicy_0701 or Thicy_1236
   KEGG R03270

7. pyruvate:thiamin diphosphate acetaldehydetransferase (decarboxylating), EC 1.2.4.1, 2.2.1.6, 4.1.1.1
   H(+) + H(+) + pyruvate + Thiamine diphosphate ⇌ CO(2) + 2-Hydroxyethyl-ThPP  (intracellular)
   Genes: Thicy_0699 or Thicy_0249 or Thicy_0250 or Thicy_1179 or Thicy_1658 or Thicy_0700 or Thicy_0701 or Thicy_1236
   KEGG R00014

8. pyruvate:ferredoxin 2-oxidoreductase (CoA-acetylating), EC 1.2.7.-, 1.2.7.1
   H(+) + CO(2) + reduced ferredoxin + acetyl-CoA(4-) ⇌ CoA + oxidized ferredoxin + pyruvate  (intracellular)
   Genes: Thicy_0699 or Thicy_0700 or Thicy_0701 or Thicy_1236
   KEGG R01196

9. ATP:oxaloacetate carboxy-lyase (transphosphorylating;phosphoenolpyruvate-forming), EC 4.1.1.49
   CO(2) + ADP + phosphoenolpyruvate ⇌ ATP + oxaloacetate  (intracellular)
   Genes: Thicy_1240
   KEGG R00341

10. acetyl-CoA:oxaloacetate C-acetyltransferase (thioester-hydrolysing), EC 2.3.3.1, 2.3.3.3, 4.1.3.7
   H2O + acetyl-CoA(4-) + oxaloacetate ⇌ H(+) + CoA + citrate  (intracellular)
   Genes: Thicy_0177
   KEGG R00351

11. citrate hydro-lyase (cis-aconitate-forming), EC 4.2.1.3, 4.2.1.4
   H2O + cis-aconitate(3-) ⇌ citrate  (intracellular)
   Genes: Thicy_0664
   KEGG R01325

12. acetyl-CoA:oxaloacetate C-acetyltransferase [(pro-S)-carboxymethyl-forming, ADP-phosphorylating], EC 2.3.3.8, 4.1.3.6
   CoA + citrate + ATP ⇌ acetyl-CoA(4-) + oxaloacetate + ADP + phosphate  (intracellular)
   Genes: Thicy_0177
   KEGG R00352

13. acetyl-CoA:enzyme N6-(dihydrolipoyl)lysine S-acetyltransferase, EC 2.3.1.12
   dihydrolipoylprotein + acetyl-CoA(4-) ⇌ CoA + [Dihydrolipoyllysine-residue acetyltransferase] S-acetyldihydrolipoyllysine  (intracellular)
   Genes: Thicy_0700 or Thicy_0699 or Thicy_0701 or Thicy_1236
   KEGG R02569

14. GTP:oxaloacetate carboxy-lyase (adding GTP;phosphoenolpyruvate-forming), EC 4.1.1.32
   H(+) + oxaloacetate + GTP ⇌ CO(2) + GDP(2-) + phosphoenolpyruvate  (intracellular)
   Genes: Thicy_1240
   KEGG R00431

15. ITP:oxaloacetate carboxy-lyase (adding ITP; phosphoenolpyruvate-forming), EC 4.1.1.32, 4.1.1.49
   H(+) + CO(2) + phosphoenolpyruvate + IDP ⇌ ITP(3-) + oxaloacetate  (intracellular)
   Genes: Thicy_1240
   KEGG R00726

16. Succinate:CoA ligase (IDP-forming), EC 6.2.1.4
   H(+) + phosphate + IDP + succinyl-CoA(5-) ⇌ CoA + succinate(2-) + ITP(3-)  (intracellular)
   Genes: Thicy_1126 or Thicy_1127
   KEGG R00727

17. Succinate:CoA ligase (ADP-forming), EC 6.2.1.4, 6.2.1.5
   ADP + phosphate + succinyl-CoA(5-) ⇌ CoA + succinate(2-) + ATP  (intracellular)
   Genes: Thicy_1126 or Thicy_1127
   KEGG R00405

18. Succinate:CoA ligase (GDP-forming), EC 6.2.1.4
   H(+) + CoA + succinate(2-) + GTP ⇌ GDP(2-) + phosphate + succinyl-CoA(5-)  (intracellular)
   Genes: Thicy_1126 or Thicy_1127
   KEGG R00432

19. succinyl-CoA:enzyme N6-(dihydrolipoyl)lysine S-succinyltransferase, EC 2.3.1.61
   dihydrolipoylprotein + succinyl-CoA(5-) ⇌ CoA + [Dihydrolipoyllysine-residue succinyltransferase] S-succinyldihydrolipoyllysine  (intracellular)
   Genes: Thicy_0701 or Thicy_1236
   KEGG R02570

20. Succinate:ubiquinone oxidoreductase, EC 1.3.5.1
   succinate(2-) + Ubiquinone ⇌ Ubiquinol + fumarate(2-)  (intracellular)
   Genes: Thicy_0875 or Thicy_0876 or Thicy_0877 or Thicy_0878
   KEGG R02164

21. (S)-malate hydro-lyase (fumarate-forming), EC 4.2.1.2
   H2O + fumarate(2-) ⇌ (S)-malate  (intracellular)
   Genes: Thicy_1047
   KEGG R01082

22. enzyme N6-(dihydrolipoyl)lysine:NAD+ oxidoreductase, EC 1.8.1.4
   H(+) + NADH(2-) + Enzyme N6-(lipoyl)lysine ⇌ dihydrolipoylprotein + NAD(+)  (intracellular)
   Genes: Thicy_0701 or Thicy_1236 or Thicy_0699 or Thicy_0700
   KEGG R07618

23. Isocitrate:NADP+ oxidoreductase, EC 1.1.1.42
   H(+) + oxalatosuccinate(3-) + NADPH ⇌ NADP(+) + isocitrate(3-)  (intracellular)
   Genes: Thicy_0053
   KEGG R01899

24. isocitrate hydro-lyase (cis-aconitate-forming), EC 4.2.1.3
   H2O + cis-aconitate(3-) ⇌ isocitrate(3-)  (intracellular)
   Genes: Thicy_0664
   KEGG R01900

Genes: Thicy_0699, Thicy_0249, Thicy_0250, Thicy_1179, Thicy_1658, Thicy_0700, Thicy_0701, Thicy_1236, Thicy_1126, Thicy_1127, Thicy_0053, Thicy_1047, Thicy_0664, Thicy_0177, Thicy_1240, Thicy_0875, Thicy_0876, Thicy_0877, Thicy_0878